Metabolic pathways - Pseudomonas trivialis (part 10 of 10)
KEGG pathway ptv01100
Organism: Pseudomonas trivialis (Prokaryotes > Bacteria > other Gammaproteobacteria > Pseudomonas)
The steps and any description are KEGG's general ones. This genome's genes are matched to them by orthology.

Further reactions:
  N-Methylhistamine <=> Methylimidazole acetaldehyde. N-Methylhistamine + H2O + Oxygen <=> Methylimidazole acetaldehyde + Ammonia + Hydrogen peroxide (R04674, EC 1.4.3.4). Catalysed by monoamine oxidase: AA957_24580.
  Mannitol <=> D-Mannitol 1-phosphate. D-Mannitol 1-phosphate + H2O <=> Mannitol + Orthophosphate (R02167, EC 3.1.3.22). Catalysed by mannitol-1-/sugar-/sorbitol-6-phosphatase: AA957_24135.
  (S)-Lactaldehyde <=> (S)-Lactate. (S)-Lactaldehyde + NAD+ + H2O <=> (S)-Lactate + NADH + H+ (R01446, EC 1.2.1.22). Catalysed by lactaldehyde dehydrogenase / glycolaldehyde dehydrogenase: AA957_01180, AA957_01230.
  Nicotinamide-beta-riboside <=> Nicotinamide D-ribonucleotide. Nicotinamide D-ribonucleotide + H2O <=> Nicotinamide-beta-riboside + Orthophosphate (R02323, EC 3.1.3.5). Catalysed by 5'-nucleotidase: AA957_05580; 5'/3'-nucleotidase: AA957_07615.
  Nicotinamide D-ribonucleotide <=> NAD+. NAD+ + H2O <=> AMP + Nicotinamide D-ribonucleotide (R00103, EC 3.6.1.22, 3.6.1.9). Catalysed by NAD+ diphosphatase: AA957_01365; nucleoside triphosphate diphosphatase: AA957_22310.
  Nicotinamide D-ribonucleotide <=> NAD+. ATP + Nicotinamide D-ribonucleotide <=> Diphosphate + NAD+ (R00137, EC 2.7.7.18). Catalysed by nicotinate-nucleotide adenylyltransferase: AA957_17980.
  Nicotinamide D-ribonucleotide <=> Nicotinate D-ribonucleotide. Nicotinamide D-ribonucleotide + H2O <=> Nicotinate D-ribonucleotide + Ammonia (R02322, EC 3.5.1.42). Catalysed by nicotinamide-nucleotide amidase: AA957_08160.
  L-Rhamnofuranose <=> L-Rhamnono-1,4-lactone. L-Rhamnofuranose + NAD+ <=> L-Rhamnono-1,4-lactone + NADH + H+ (R03942, EC 1.1.1.173). Catalysed by L-rhamnose 1-dehydrogenase: AA957_01200.
  L-Rhamnonate <=> 2-Dehydro-3-deoxy-L-rhamnonate. L-Rhamnonate <=> 2-Dehydro-3-deoxy-L-rhamnonate + H2O (R03774, EC 4.2.1.90). Catalysed by L-rhamnonate dehydratase: AA957_01170.
  Deoxyuridine <=> dUMP. dUMP + H2O <=> Deoxyuridine + Orthophosphate (R02102, EC 3.1.3.5, 3.1.3.89). Catalysed by 5'-nucleotidase: AA957_05580; 5'/3'-nucleotidase: AA957_07615; 5'-nucleotidase: AA957_28340.
  (R)-Lactaldehyde <=> Methylglyoxal. (R)-Lactaldehyde + NAD+ <=> Methylglyoxal + NADH + H+ (R02527, EC 1.1.1.79). Catalysed by glyoxylate/hydroxypyruvate reductase: AA957_24705.
  (R)-S-Lactoylglutathione <=> Methylglyoxal. (R)-S-Lactoylglutathione <=> Glutathione + Methylglyoxal (R02530, EC 4.4.1.5). Catalysed by lactoylglutathione lyase: AA957_29055.
  2-Keto-D-gluconic acid <=> 6-Phospho-2-dehydro-D-gluconate. ATP + 2-Keto-D-gluconic acid <=> ADP + 6-Phospho-2-dehydro-D-gluconate (R02658, EC 2.7.1.13). Catalysed by dehydrogluconokinase: AA957_01695.
  6-Phospho-2-dehydro-D-gluconate <=> 6-Phospho-D-gluconate. 6-Phospho-D-gluconate + NAD+ <=> 6-Phospho-2-dehydro-D-gluconate + NADH + H+ (R02032, EC 1.1.1.43). Catalysed by phosphogluconate 2-dehydrogenase: AA957_01705.
  6-Phospho-2-dehydro-D-gluconate <=> 6-Phospho-D-gluconate. 6-Phospho-D-gluconate + NADP+ <=> 6-Phospho-2-dehydro-D-gluconate + NADPH + H+ (R02034, EC 1.1.1.43). Catalysed by phosphogluconate 2-dehydrogenase: AA957_01705.
  beta-D-Fructose 6-phosphate <=> alpha-D-Glucose 6-phosphate. alpha-D-Glucose 6-phosphate <=> beta-D-Fructose 6-phosphate (R02740, EC 5.3.1.9). Catalysed by glucose-6-phosphate isomerase: AA957_18750.
  2-Deoxy-D-ribose 5-phosphate <=> D-Glyceraldehyde 3-phosphate. 2-Deoxy-D-ribose 5-phosphate <=> D-Glyceraldehyde 3-phosphate + Acetaldehyde (R01066, EC 4.1.2.4). Catalysed by deoxyribose-phosphate aldolase: AA957_06710.
  2-Deoxy-D-ribose 5-phosphate <=> Deoxyribose. 2-Deoxy-D-ribose 5-phosphate + ADP <=> Deoxyribose + ATP (R02750, EC 2.7.1.15, 2.7.1.229). Catalysed by ribokinase: AA957_06730, AA957_24195.
  3-Oxoacyl-[acyl-carrier protein] <=> (3R)-3-Hydroxyacyl-[acyl-carrier protein]. (3R)-3-Hydroxyacyl-[acyl-carrier protein] + NADP+ <=> 3-Oxoacyl-[acyl-carrier protein] + NADPH + H+ (R02767, EC 1.1.1.100). Catalysed by 3-oxoacyl-[acyl-carrier protein] reductase: AA957_04395, AA957_08605, AA957_08610, fabG, AA957_13200, AA957_21605, AA957_24865.
  (3R)-3-Hydroxyacyl-[acyl-carrier protein] <=> trans-2,3-Dehydroacyl-[acyl-carrier protein]. (3R)-3-Hydroxyacyl-[acyl-carrier protein] <=> trans-2,3-Dehydroacyl-[acyl-carrier protein] + H2O (R10208, EC 4.2.1.59). Catalysed by 3-hydroxyacyl-[acyl-carrier protein] dehydratase / trans-2-decenoyl-[acyl-carrier protein] isomerase: AA957_05040; 3-hydroxyacyl-[acyl-carrier-protein] dehydratase: AA957_07700.
  UDP-N-acetylmuramoyl-L-alanine <=> UDP-N-acetylmuramoyl-L-alanyl-D-glutamate. ATP + UDP-N-acetylmuramoyl-L-alanine + D-Glutamate <=> ADP + Orthophosphate + UDP-N-acetylmuramoyl-L-alanyl-D-glutamate (R02783, EC 6.3.2.9). Catalysed by UDP-N-acetylmuramoylalanine--D-glutamate ligase: murD (AA957_09275).
  UDP-N-acetylmuramoyl-L-alanyl-gamma-D-glutamyl-L-lysine <=> UDPMurNAc(oyl-L-Ala-D-gamma-Glu-L-Lys-D-Ala-D-Ala). ATP + UDP-N-acetylmuramoyl-L-alanyl-gamma-D-glutamyl-L-lysine + D-Alanyl-D-alanine <=> ADP + Orthophosphate + UDPMurNAc(oyl-L-Ala-D-gamma-Glu-L-Lys-D-Ala-D-Ala) (R04573, EC 6.3.2.10). Catalysed by UDP-N-acetylmuramoyl-tripeptide--D-alanyl-D-alanine ligase: AA957_09285.
  UDPMurNAc(oyl-L-Ala-D-gamma-Glu-L-Lys-D-Ala-D-Ala) <=> MurAc(oyl-L-Ala-D-gamma-Glu-L-Lys-D-Ala-D-Ala)-diphospho-undecaprenol. UDPMurNAc(oyl-L-Ala-D-gamma-Glu-L-Lys-D-Ala-D-Ala) + di-trans,poly-cis-Undecaprenyl phosphate <=> UMP + MurAc(oyl-L-Ala-D-gamma-Glu-L-Lys-D-Ala-D-Ala)-diphospho-undecaprenol (R05629, EC 2.7.8.13). Catalysed by phospho-N-acetylmuramoyl-pentapeptide-transferase: AA957_09280.
  MurAc(oyl-L-Ala-D-gamma-Glu-L-Lys-D-Ala-D-Ala)-diphospho-undecaprenol <=> Undecaprenyl-diphospho-N-acetylmuramoyl-(N-acetylglucosamine)-L-alanyl-gamma-D-glutamyl-L-lysyl-D-alanyl-D-alanine. MurAc(oyl-L-Ala-D-gamma-Glu-L-Lys-D-Ala-D-Ala)-diphospho-undecaprenol + UDP-N-acetyl-alpha-D-glucosamine <=> Undecaprenyl-diphospho-N-acetylmuramoyl-(N-acetylglucosamine)-L-alanyl-gamma-D-glutamyl-L-lysyl-D-alanyl-D-alanine + UDP (R05662, EC 2.4.1.227). Catalysed by UDP-N-acetylglucosamine--N-acetylmuramyl-(pentapeptide) pyrophosphoryl-undecaprenol N-acetylglucosamine transferase: murG.
  XTP <=> Xanthosine 5'-phosphate. XTP + H2O <=> Xanthosine 5'-phosphate + Diphosphate (R02720, EC 3.6.1.66). Catalysed by XTP/dITP diphosphohydrolase: AA957_16215.
  5-Hydroxyindoleacetaldehyde <=> Serotonin. Serotonin + H2O + Oxygen <=> 5-Hydroxyindoleacetaldehyde + Ammonia + Hydrogen peroxide (R02908, EC 1.4.3.4). Catalysed by monoamine oxidase: AA957_24580.
  Pantetheine <=> Pantetheine 4'-phosphate. ATP + Pantetheine <=> ADP + Pantetheine 4'-phosphate (R02971, EC 2.7.1.33). Catalysed by type III pantothenate kinase: AA957_17345.
  UDP-N-acetylmuramoyl-L-alanine <=> UDP-N-acetylmuramate. ATP + UDP-N-acetylmuramate + L-Alanine <=> ADP + Orthophosphate + UDP-N-acetylmuramoyl-L-alanine (R03193, EC 6.3.2.8). Catalysed by UDP-N-acetylmuramate--alanine ligase: murC (AA957_09260).
  4-Trimethylammoniobutanal <=> 4-Trimethylammoniobutanoate. 4-Trimethylammoniobutanal + NAD+ + H2O <=> 4-Trimethylammoniobutanoate + NADH + H+ (R03283, EC 1.2.1.3). Catalysed by aldehyde dehydrogenase (NAD+): AA957_24605.
  2-Carboxy-2,5-dihydro-5-oxofuran-2-acetate <=> 3-Carboxy-cis,cis-muconate (R03307, EC 5.5.1.2). Catalysed by 3-carboxy-cis,cis-muconate cycloisomerase: AA957_07265.
  3-Carboxy-cis,cis-muconate <=> 3,4-Dihydroxybenzoate. 3,4-Dihydroxybenzoate + Oxygen <=> 3-Carboxy-cis,cis-muconate (R01631, EC 1.13.11.3). Catalysed by protocatechuate 3,4-dioxygenase, alpha subunit: AA957_07275; protocatechuate 3,4-dioxygenase, beta subunit: AA957_07280.
  1-(1-Alkenyl)-sn-glycero-3-phosphoethanolamine <=> sn-Glycero-3-phosphoethanolamine. 1-(1-Alkenyl)-sn-glycero-3-phosphoethanolamine + H2O <=> Aldehyde + sn-Glycero-3-phosphoethanolamine (R03415, EC 3.3.2.2). Catalysed by alkenylglycerophosphocholine hydrolase: AA957_08645.
  2-Carboxy-2,5-dihydro-5-oxofuran-2-acetate <=> 2-Oxo-2,3-dihydrofuran-5-acetate. 2-Carboxy-2,5-dihydro-5-oxofuran-2-acetate <=> 2-Oxo-2,3-dihydrofuran-5-acetate + CO2 (R03470, EC 4.1.1.44). Catalysed by 4-carboxymuconolactone decarboxylase: AA957_03300, AA957_07255, AA957_09695.
  3'-AMP <=> Adenosine. 3'-AMP + H2O <=> Adenosine + Orthophosphate (R01562, EC 3.1.3.6). Catalysed by 5'/3'-nucleotidase: AA957_07615.
  3'-UMP <=> Uridine. 3'-UMP + H2O <=> Uridine + Orthophosphate (R01877, EC 3.1.3.6). Catalysed by 5'/3'-nucleotidase: AA957_07615.
  Carbamate <=> Carbamoyl phosphate. ATP + Carbamate <=> ADP + Carbamoyl phosphate (R01395, EC 2.7.2.2, 6.3.5.5). Catalysed by carbamate kinase: AA957_20390; carbamoyl-phosphate synthase large subunit: carB; carbamoyl-phosphate synthase small subunit: AA957_18630.
  D-Allose 6-phosphate <=> D-Allulose 6-phosphate (R09030, EC 5.3.1.6). Catalysed by ribose 5-phosphate isomerase B: AA957_03050.
  L-Selenocysteine <=> L-Alanine + Hydrogen selenide. L-Selenocysteine + Reduced acceptor <=> Hydrogen selenide + L-Alanine + Acceptor (R03599, EC 4.4.1.16). Catalysed by cysteine desulfurase / selenocysteine lyase: AA957_00645, AA957_07335.
  Glutaminyl-tRNA <=> L-Glutamine. ATP + L-Glutamine + tRNA(Gln) <=> AMP + Diphosphate + Glutaminyl-tRNA (R03652, EC 6.1.1.18). Catalysed by glutaminyl-tRNA synthetase: AA957_25445.
  Aminoacetone <=> Methylglyoxal. Aminoacetone + H2O + Oxygen <=> Methylglyoxal + Ammonia + Hydrogen peroxide (R02529, EC 1.4.3.4). Catalysed by monoamine oxidase: AA957_24580.
  Phylloquinone <=> Phylloquinol. Phylloquinone + NADH + H+ <=> Phylloquinol + NAD+ (R03816, EC 1.6.5.2). Catalysed by NAD(P)H dehydrogenase (quinone): AA957_00460, AA957_01390, AA957_03670, AA957_17800; NAD(P)H dehydrogenase (quinone): AA957_25925; NAD(P)H dehydrogenase (quinone): AA957_03570.
  Glutaminyl-tRNA <=> L-Glutamyl-tRNA(Gln). Glutaminyl-tRNA + L-Glutamate + Orthophosphate + ADP <=> L-Glutamyl-tRNA(Gln) + L-Glutamine + ATP + H2O (R03905, EC 6.3.5.7). Catalysed by aspartyl-tRNA(Asn)/glutamyl-tRNA(Gln) amidotransferase subunit A: AA957_08625, AA957_09675, AA957_25040; aspartyl-tRNA(Asn)/glutamyl-tRNA(Gln) amidotransferase subunit B: gatB (AA957_09680); aspartyl-tRNA(Asn)/glutamyl-tRNA(Gln) amidotransferase subunit C: AA957_09670.
  3'-CMP <=> Cytidine. 3'-CMP + H2O <=> Cytidine + Orthophosphate (R02370, EC 3.1.3.6). Catalysed by 5'/3'-nucleotidase: AA957_07615.
  2-Hydroxyglutarate <=> 2-Hydroxyglutaryl-CoA. Acetyl-CoA + 2-Hydroxyglutarate <=> Acetate + 2-Hydroxyglutaryl-CoA (R04000, EC 2.8.3.12). Catalysed by glutaconate CoA-transferase, subunit A: AA957_07295; glutaconate CoA-transferase, subunit B: AA957_07290.
  3-Hydroxyisovaleryl-CoA <=> 3-Methylcrotonyl-CoA. 3-Hydroxyisovaleryl-CoA <=> 3-Methylcrotonyl-CoA + H2O (R04137, EC 4.2.1.17). Catalysed by enoyl-CoA hydratase: AA957_29260; 3-hydroxyacyl-CoA dehydrogenase / enoyl-CoA hydratase / 3-hydroxybutyryl-CoA epimerase: AA957_21550; 3-hydroxyacyl-CoA dehydrogenase / enoyl-CoA hydratase / 3-hydroxybutyryl-CoA epimerase / enoyl-CoA isomerase: fadB.
  2-Aminoethylphosphonate <=> Phosphonoacetaldehyde. 2-Aminoethylphosphonate + Pyruvate <=> Phosphonoacetaldehyde + L-Alanine (R04152, EC 2.6.1.37). Catalysed by 2-aminoethylphosphonate-pyruvate transaminase: AA957_25275.
  (2S,3S)-3-Hydroxy-2-methylbutanoyl-CoA <=> 2-Methylacetoacetyl-CoA. (2S,3S)-3-Hydroxy-2-methylbutanoyl-CoA + NAD+ <=> 2-Methylacetoacetyl-CoA + NADH + H+ (R04203, EC 1.1.1.35). Catalysed by 3-hydroxyacyl-CoA dehydrogenase / enoyl-CoA hydratase / 3-hydroxybutyryl-CoA epimerase: AA957_21550; 3-hydroxyacyl-CoA dehydrogenase / enoyl-CoA hydratase / 3-hydroxybutyryl-CoA epimerase / enoyl-CoA isomerase: fadB.
  (2S,3S)-3-Hydroxy-2-methylbutanoyl-CoA <=> 2-Methylbut-2-enoyl-CoA. (2S,3S)-3-Hydroxy-2-methylbutanoyl-CoA <=> 2-Methylbut-2-enoyl-CoA + H2O (R04204, EC 4.2.1.17). Catalysed by enoyl-CoA hydratase: AA957_29260; 3-hydroxyacyl-CoA dehydrogenase / enoyl-CoA hydratase / 3-hydroxybutyryl-CoA epimerase: AA957_21550; 3-hydroxyacyl-CoA dehydrogenase / enoyl-CoA hydratase / 3-hydroxybutyryl-CoA epimerase / enoyl-CoA isomerase: fadB.
  2-Methylbut-2-enoyl-CoA <=> (S)-2-Methylbutanoyl-CoA. (S)-2-Methylbutanoyl-CoA + Acceptor <=> 2-Methylbut-2-enoyl-CoA + Reduced acceptor (R03172, EC 1.3.8.1, 1.3.8.7). Catalysed by butyryl-CoA dehydrogenase: AA957_29255; acyl-CoA dehydrogenase: AA957_03685, AA957_21975, AA957_25385.
  Phenylpropanoate <=> cis-3-(Carboxy-ethyl)-3,5-cyclo-hexadiene-1,2-diol. Phenylpropanoate + Oxygen + NADH + H+ <=> cis-3-(Carboxy-ethyl)-3,5-cyclo-hexadiene-1,2-diol + NAD+ (R06782, EC 1.14.12.19). Catalysed by 3-phenylpropionate/trans-cinnamate dioxygenase ferredoxin reductase component: AA957_02865; 3-phenylpropionate/trans-cinnamate dioxygenase ferredoxin component: AA957_02870.
  5-Hydroxyindoleacetaldehyde <=> 5-Hydroxyindoleacetate. 5-Hydroxyindoleacetaldehyde + NAD+ + H2O <=> 5-Hydroxyindoleacetate + H+ + NADH (R04903, EC 1.2.1.3). Catalysed by aldehyde dehydrogenase (NAD+): AA957_24605.
  5-Hydroxykynurenamine <=> 4,6-Dihydroxyquinoline. 5-Hydroxykynurenamine + H2O + Oxygen <=> 4,6-Dihydroxyquinoline + Ammonia + Hydrogen peroxide + H2O (R04908, EC 1.4.3.4). Catalysed by monoamine oxidase: AA957_24580.
  Se-Methyl-L-selenocysteine <=> Methaneselenol. Se-Methyl-L-selenocysteine + H2O <=> Pyruvate + Ammonia + Methaneselenol (R09366, EC 4.4.1.1). Catalysed by cystathionine gamma-lyase: AA957_28075.
  L-Selenocystathionine <=> Selenohomocysteine. L-Selenocystathionine + H2O <=> Selenohomocysteine + Ammonia + Pyruvate (R04941, EC 4.4.1.13). Catalysed by cysteine-S-conjugate beta-lyase: AA957_01125.
  Selenohomocysteine <=> L-Selenomethionine. Selenohomocysteine + 5-Methyltetrahydropteroyltri-L-glutamate <=> L-Selenomethionine + Tetrahydropteroyltri-L-glutamate (R09365, EC 2.1.1.13, 2.1.1.14). Catalysed by 5-methyltetrahydrofolate--homocysteine methyltransferase: AA957_01945; 5-methyltetrahydropteroyltriglutamate--homocysteine methyltransferase: AA957_26385.
  L-Selenomethionine <=> Methaneselenol. L-Selenomethionine + H2O <=> Methaneselenol + Ammonia + 2-Oxobutanoate (R04770, EC 4.4.1.1, 4.4.1.11). Catalysed by cystathionine gamma-lyase: AA957_28075; methionine-gamma-lyase: AA957_02375.
  L-Selenomethionine <=> Selenomethionyl-tRNA(Met). ATP + L-Selenomethionine + tRNA(Met) <=> AMP + Diphosphate + Selenomethionyl-tRNA(Met) (R04773, EC 6.1.1.10). Catalysed by methionyl-tRNA synthetase: metG (AA957_08215).
  Guanosine 3'-phosphate <=> Guanosine. Guanosine 3'-phosphate + H2O <=> Guanosine + Orthophosphate (R02148, EC 3.1.3.6). Catalysed by 5'/3'-nucleotidase: AA957_07615.
  Ethanol <=> Acetaldehyde. Ethanol + 2 Ferricytochrome c <=> 2 Ferrocytochrome c + Acetaldehyde + 2 H+ (R05198, EC 1.1.2.8). Catalysed by alcohol dehydrogenase (cytochrome c): AA957_04165.
  trans-3-Chloroacrylic acid <=> trans-3-Chloroallyl aldehyde. trans-3-Chloroallyl aldehyde + H2O <=> trans-3-Chloroacrylic acid + 2 H+ (R05237, EC 1.2.1.3). Catalysed by aldehyde dehydrogenase (NAD+): AA957_24605.
  trans-3-Chloroallyl aldehyde <=> trans-3-Chloro-2-propene-1-ol. trans-3-Chloro-2-propene-1-ol + NAD+ <=> trans-3-Chloroallyl aldehyde + NADH + H+ (R05233, EC 1.1.1.1). Catalysed by S-(hydroxymethyl)glutathione dehydrogenase / alcohol dehydrogenase: AA957_07635; alcohol dehydrogenase: AA957_07060.
  cis-3-Chloroacrylic acid <=> cis-3-Chloroallyl aldehyde. cis-3-Chloroallyl aldehyde + H2O <=> cis-3-Chloroacrylic acid + 2 H+ (R05238, EC 1.2.1.3). Catalysed by aldehyde dehydrogenase (NAD+): AA957_24605.
  cis-3-Chloroallyl aldehyde <=> cis-3-Chloro-2-propene-1-ol. cis-3-Chloro-2-propene-1-ol + NAD+ <=> cis-3-Chloroallyl aldehyde + NADH + H+ (R05234, EC 1.1.1.1). Catalysed by S-(hydroxymethyl)glutathione dehydrogenase / alcohol dehydrogenase: AA957_07635; alcohol dehydrogenase: AA957_07060.
  Chloroacetic acid <=> Chloroacetaldehyde. Chloroacetaldehyde + NAD+ + H2O <=> Chloroacetic acid + NADH + H+ (R05286, EC 1.2.1.3). Catalysed by aldehyde dehydrogenase (NAD+): AA957_24605.
  Chloroacetaldehyde <=> 2-Chloroethanol. 2-Chloroethanol + 2 Ferricytochrome c <=> Chloroacetaldehyde + 2 Ferrocytochrome c + 2 H+ (R05285, EC 1.1.2.8). Catalysed by alcohol dehydrogenase (cytochrome c): AA957_04165.
  Chloroacetic acid <=> Glycolate. Chloroacetic acid + H2O <=> Glycolate + Hydrochloric acid (R05287, EC 3.8.1.2, 3.8.1.3). Catalysed by 2-haloacid dehalogenase: AA957_06065, AA957_24645, AA957_24715; haloacetate dehalogenase: AA957_00440.
  cis-2-Chloro-4-carboxymethylenebut-2-en-1,4-olide <=> 2-Chloromaleylacetate. cis-2-Chloro-4-carboxymethylenebut-2-en-1,4-olide + H2O <=> 2-Chloromaleylacetate (R05511, EC 3.1.1.45). Catalysed by carboxymethylenebutenolidase: AA957_27725.
  Cobalt-precorrin 3 <=> Cobalt-precorrin 4. Cobalt-precorrin 3 + S-Adenosyl-L-methionine <=> Cobalt-precorrin 4 + S-Adenosyl-L-homocysteine (R05809, EC 2.1.1.131). Catalysed by cobalt-precorrin 5A hydrolase / cobalt-factor III methyltransferase / precorrin-3B C17-methyltransferase: AA957_11035.
  L-Allothreonine <=> Glycine. L-Allothreonine <=> Glycine + Acetaldehyde (R06171, EC 4.1.2.48). Catalysed by threonine aldolase: AA957_16755, AA957_21085.
  4-Fluorocatechol <=> 3-Fluoro-cis,cis-muconate. 4-Fluorocatechol + Oxygen <=> 3-Fluoro-cis,cis-muconate (R08115, EC 1.13.11.1). Catalysed by catechol 1,2-dioxygenase: AA957_19050.
  3-Fluoro-cis,cis-muconate <=> 4-Fluoromuconolactone (R08116, EC 5.5.1.1). Catalysed by muconate cycloisomerase: AA957_19040.
  4-Fluoromuconolactone <=> 2-Maleylacetate. 4-Fluoromuconolactone + H2O <=> 2-Maleylacetate + Hydrofluoric acid (R08121, EC 3.1.1.45). Catalysed by carboxymethylenebutenolidase: AA957_27725.
  Ethanol <=> Acetaldehyde. Ethanol + Ubiquinone <=> Acetaldehyde + Ubiquinol (R09479, EC 1.1.5.5). Catalysed by alcohol dehydrogenase (quinone), cytochrome c subunit: AA957_03255, AA957_14170.
  FADH2 <=> FAD. FADH2 + NAD+ <=> FAD + NADH + H+ (R09748, EC 1.5.1.36). Catalysed by 4-hydroxyphenylacetate 3-hydroxylase, reductase component: AA957_24840.
  Reduced riboflavin <=> Riboflavin. Reduced riboflavin + NAD+ <=> Riboflavin + NADH + H+ (R09750, EC 1.5.1.36). Catalysed by 4-hydroxyphenylacetate 3-hydroxylase, reductase component: AA957_24840.
  1D-chiro-Inositol <=> 1-Keto-D-chiro-inositol. 1D-chiro-Inositol + NAD+ <=> 1-Keto-D-chiro-inositol + NADH + H+ (R09951, EC 1.1.1.369). Catalysed by myo-inositol 2-dehydrogenase / D-chiro-inositol 1-dehydrogenase: AA957_02240, AA957_02910.
  1-Keto-D-chiro-inositol <=> 2,4,6/3,5-Pentahydroxycyclohexanone (R09952, EC 5.3.99.11). Catalysed by 2-keto-myo-inositol isomerase: AA957_02250.
  Linamarin <=> Acetone cyanohydrin. Linamarin + H2O <=> Acetone cyanohydrin + beta-D-Glucose (R10040, EC 3.2.1.21). Catalysed by beta-glucosidase: AA957_07125, AA957_24495.
  (2-Amino-1-hydroxyethyl)phosphonate <=> Glycine. (2-Amino-1-hydroxyethyl)phosphonate + Oxygen <=> Glycine + Orthophosphate (R10722, EC 1.13.11.78). Catalysed by 2-amino-1-hydroxyethylphosphonate dioxygenase (glycine-forming): AA957_16045.
  L-Rhamnose <=> L-Rhamnono-1,4-lactone. L-Rhamnose + NADP+ <=> L-Rhamnono-1,4-lactone + NADPH + H+ (R10788, EC 1.1.1.377, 1.1.1.378). Catalysed by L-rhamnose 1-dehydrogenase: AA957_01200.
  (S)-2-Aminobutanoate <=> 2-Oxobutanoate. (S)-2-Aminobutanoate + 2-Oxoglutarate <=> 2-Oxobutanoate + L-Glutamate (R10991, EC 2.6.1.42). Catalysed by branched-chain amino acid aminotransferase: AA957_03980.
  (S)-2-Aminobutanoate <=> gamma-L-Glutamyl-L-2-aminobutyrate. ATP + L-Glutamate + (S)-2-Aminobutanoate <=> ADP + Orthophosphate + gamma-L-Glutamyl-L-2-aminobutyrate (R10993, EC 6.3.2.2). Catalysed by glutamate---cysteine ligase: AA957_13160.
  gamma-L-Glutamyl-L-2-aminobutyrate <=> Ophthalmate. ATP + gamma-L-Glutamyl-L-2-aminobutyrate + Glycine <=> ADP + Orthophosphate + Ophthalmate (R10994, EC 6.3.2.3). Catalysed by glutathione synthase: AA957_16295.
  L-Rhamnose <=> L-Rhamnono-1,4-lactone. L-Rhamnose + NAD+ <=> L-Rhamnono-1,4-lactone + NADH + H+ (R10995, EC 1.1.1.378). Catalysed by L-rhamnose 1-dehydrogenase: AA957_01200.
  H. pylori KDO2-lipid IVA <=> Stearoyl-KDO2-lipid IVA. Octadecanoyl-[acyl-carrier protein] + H. pylori KDO2-lipid IVA <=> Stearoyl-KDO2-lipid IVA + Acyl-carrier protein (R12193, EC 2.3.1.-). Catalysed by Kdo2-lipid IVA lauroyltransferase/acyltransferase: AA957_14370, AA957_22980.
  Acyl-[acyl-carrier protein] <=> Acyl phosphate. Acyl-[acyl-carrier protein] + Orthophosphate <=> Acyl phosphate + Acyl-carrier protein (R12240, EC 2.3.1.274). Catalysed by phosphate acyltransferase: AA957_21320.
  Daidzin <=> Daidzein. Daidzin + H2O <=> Daidzein + beta-D-Glucose (R13051, EC 3.2.1.21). Catalysed by beta-glucosidase: AA957_07125, AA957_24495.
  2-Aminoethylphosphonate <=> Phosphonoacetaldehyde. 2-Aminoethylphosphonate + Oxygen + H2O <=> Phosphonoacetaldehyde + Ammonia + Hydrogen peroxide (R13389, EC 1.5.3.27). Catalysed by 2-(methylaminoethyl)phosphonate oxidase: AA957_16040.
  Acyl-[acyl-carrier protein] + Malonyl-[acyl-carrier protein] <=> 3-Oxoacyl-[acyl-carrier protein] + CO2 + Acyl-carrier protein (R02768, EC 2.3.1.179, 2.3.1.41). Catalysed by 3-oxoacyl-[acyl-carrier-protein] synthase I: AA957_05045, AA957_11960; 3-oxoacyl-[acyl-carrier-protein] synthase II: AA957_00145, AA957_11975, AA957_21340.

Other genes on the map:
  AA957_22040: cbb3-type cytochrome c oxidase subunit I [K00404; EC 7.1.1.9]
  AA957_22070: cbb3-type cytochrome c oxidase subunit I [K00404; EC 7.1.1.9]
  AA957_29170: cbb3-type cytochrome c oxidase subunit I [K00404; EC 7.1.1.9]
  AA957_22035: cbb3-type cytochrome c oxidase subunit II [K00405]
  AA957_22065: cbb3-type cytochrome c oxidase subunit II [K00405]
  AA957_22025: cytochrome Cbb3 [K00406]
  AA957_22055: cytochrome Cbb3 [K00406]
  AA957_22030: cytochrome oxidase [K00407]
  AA957_22060: cytochrome C oxidase [K00407]
  AA957_09755: ubiquinol-cytochrome C reductase [K00411; EC 7.1.1.8]
  AA957_09750: cytochrome B [K00412]
  AA957_09745: cytochrome C [K00413]
  AA957_13450: aminotransferase [K00507; EC 1.14.19.1]
  AA957_14490: ATP synthase F0F1 subunit A [K02108]
  AA957_14500: ATP synthase subunit B [K02109]
  AA957_14495: ATP synthase F0F1 subunit C [K02110]
  AA957_14510: ATP F0F1 synthase subunit alpha [K02111; EC 7.1.2.2, 7.2.2.1]
  AA957_14520: ATP synthase F0F1 subunit beta [K02112; EC 7.1.2.2, 7.2.2.1]
  AA957_14505: ATP synthase F0F1 subunit delta [K02113]
  AA957_14525: ATP synthase F0F1 subunit epsilon [K02114]
  AA957_14515: ATP F0F1 synthase subunit gamma [K02115]
  AA957_14135: cysteine synthase [K02258]
  AA957_14140: cytochrome oxidase subunit I [K02274; EC 7.1.1.9]
  AA957_14145: cytochrome B559 subunit alpha [K02275; EC 7.1.1.9]
  AA957_14130: MFS transporter [K02276; EC 7.1.1.9]
  AA957_19310: cytochrome o ubiquinol oxidase subunit III [K02299]
  AA957_19315: cytochrome C oxidase [K02300]
  AA957_11760: ADP-heptose--LPS heptosyltransferase [K02841; EC 2.4.99.23]
  AA957_11765: ADP-heptose--LPS heptosyltransferase [K02843; EC 2.4.99.24]
  AA957_11755: glucosyltransferase I RfaG [K02844; EC 2.4.1.-]
  AA957_11750: heptose kinase [K02848; EC 2.7.1.235]
  AA957_09295: cell division protein [K03587; EC 3.4.16.4]
  mtgA (AA957_16180): peptidoglycan transglycosylase [K03814; EC 2.4.99.28]
  AA957_00695: Rieske (2Fe-2S) protein [K03862; EC 1.14.13.82]
  AA957_00700: Vanillate O-demethylase oxidoreductase [K03863]
  AA957_10080: NADH dehydrogenase [K03885; EC 1.6.5.9]
  AA957_18850: penicillin-binding protein [K05365; EC 2.4.99.28, 3.4.16.4]
  AA957_12050: peptidase [K05366; EC 2.4.99.28, 3.4.16.4]
  AA957_10925: penicillin-binding protein 1C [K05367; EC 2.4.99.28]
  AA957_14550: penicillin-binding protein [K05367; EC 2.4.99.28]
  AA957_04550: penicillin-binding protein 2 [K05515; EC 3.4.16.4]
  AA957_17995: penicillin-binding protein 2 [K05515; EC 3.4.16.4]
  AA957_18015: D-alanyl-D-alanine carboxypeptidase [K07258; EC 3.4.16.4]
  AA957_08875: penicillin-binding protein [K07259; EC 3.4.16.4, 3.4.21.-]
  AA957_21830: D-alanyl-D-alanine carboxypeptidase [K07259; EC 3.4.16.4, 3.4.21.-]
  AA957_06560: calcium channel protein [K08738]
  AA957_19395: cytochrome C [K08738]
  AA957_25105: ornithine monooxygenase [K10531; EC 1.14.13.195, 1.14.13.196]
  AA957_13740: membrane protein [K14340; EC 2.4.1.-]
  AA957_20580: sugar isomerase [K18479; EC 5.3.1.31]
  AA957_16075: phosphorylcholine phosphatase [K21830; EC 3.1.3.75]
  AA957_26675: lipid carrier protein [K24843]

Modules complete in this genome:
  Valine/isoleucine biosynthesis, pyruvate => valine / 2-oxobutanoate => isoleucine (M00019)
  Serine biosynthesis, glycerate-3P => serine (M00020)
  Cysteine biosynthesis, serine => cysteine (M00021)
  Shikimate pathway, phosphoenolpyruvate + erythrose-4P => chorismate (M00022)
  Tryptophan biosynthesis, chorismate => tryptophan (M00023)
  Phenylalanine biosynthesis, chorismate => phenylpyruvate => phenylalanine (M00024)
  Tetrahydrofolate biosynthesis, GTP => THF (M00126)
  Histidine biosynthesis, PRPP => histidine (M00026)
  Ornithine biosynthesis, glutamate => ornithine (M00028)
  Methionine degradation (M00035)
  Pyrimidine degradation, uracil => beta-alanine, thymine => 3-aminoisobutanoate (M00046)
  De novo purine biosynthesis, PRPP + glutamine => IMP (M00048)
  Adenine ribonucleotide biosynthesis, IMP => ADP,ATP (M00049)
  Guanine ribonucleotide biosynthesis, IMP => GDP,GTP (M00050)
  Pyrimidine ribonucleotide biosynthesis, UMP => UDP/UTP,CDP/CTP (M00052)
  Cytochrome c oxidase, cbb3-type (M00156)
  Deoxyribonucleotide biosynthesis, ADP/GDP/CDP/UDP => dATP/dGTP/dCTP/dUTP (M00053)
  Leucine degradation, leucine => acetoacetate + acetyl-CoA (M00036)
  Tyrosine biosynthesis, chorismate => arogenate => tyrosine (M00040)
  beta-Oxidation, acyl-CoA synthesis (M00086)
  CMP-KDO biosynthesis, ribulose-5P => CMP-KDO (M00063)
  Cysteine biosynthesis, homocysteine + serine => cysteine (M00338)
  Tyrosine degradation, tyrosine => homogentisate (M00044)
  Histidine degradation, histidine => N-formiminoglutamate => glutamate (M00045)
  NADH:quinone oxidoreductase, prokaryotes (M00144)
  Succinate dehydrogenase, prokaryotes (M00149)
  Citrate cycle, first carbon oxidation, oxaloacetate => 2-oxoglutarate (M00010)
  Citrate cycle, second carbon oxidation, 2-oxoglutarate => oxaloacetate (M00011)
  Glycolysis, core module involving three-carbon compounds (M00002)
  Gluconeogenesis, oxaloacetate => fructose-6P (M00003)
  Pentose phosphate pathway (Pentose phosphate cycle) (M00004)
  PRPP biosynthesis, ribose-5P => PRPP (M00005)
  Pentose phosphate pathway, oxidative phase, glucose-6P => ribulose-5P (M00006)
  NAD biosynthesis, aspartate => quinolinate => NAD (M00115)
  Ubiquinone biosynthesis, prokaryotes, chorismate (+ polyprenyl-PP) => ubiquinol (M00117)
  Glutathione biosynthesis, glutamate => glutathione (M00118)
  Pentose phosphate pathway, non-oxidative phase, fructose-6P => ribose-5P (M00007)
  Entner-Doudoroff pathway, glucose-6P => glyceraldehyde-3P + pyruvate (M00008)
  Citrate cycle (TCA cycle, Krebs cycle) (M00009)
  Proline biosynthesis, glutamate => proline (M00015)
  Lysine biosynthesis, succinyl-DAP pathway, aspartate => lysine (M00016)
  Threonine biosynthesis, aspartate => homoserine => threonine (M00018)
  Coenzyme A biosynthesis, pantothenate => CoA (M00120)
  Heme biosynthesis, plants and bacteria, glutamate => heme (M00121)
  Cobalamin biosynthesis, cobyrinate a,c-diamide => cobalamin (M00122)
  Biotin biosynthesis, pimeloyl-ACP/CoA => biotin (M00123)
  Pyridoxal phosphate biosynthesis, erythrose-4P => pyridoxal-P (M00124)
  Assimilatory sulfate reduction, sulfate => H2S (M00176)
  Homoprotocatechuate degradation, homoprotocatechuate => 2-oxohept-3-enedioate (M00533)
  Cytochrome bc1 complex respiratory unit (M00151)
  Cytochrome c oxidase, prokaryotes (M00155)
  UDP-Glc biosynthesis, Glc => UDP-Glc (M00549)
  Galactonate degradation, De Ley-Doudoroff pathway, galactonate => glycerate-3P (M00552)
  Betaine biosynthesis, choline => betaine (M00555)
  Glycine cleavage system (M00621)
  Cytochrome o ubiquinol oxidase (M00417)
  Dissimilatory nitrate reduction, nitrate => ammonia (M00530)
  Anthranilate degradation, anthranilate => catechol (M00637)
  Catechol ortho-cleavage, catechol => 3-oxoadipate (M00568)
  Isoleucine biosynthesis, threonine => 2-oxobutanoate => isoleucine (M00570)
  F-type ATPase, prokaryotes and chloroplasts (M00157)
  Leucine biosynthesis, 2-oxoisovalerate => 2-oxoisocaproate (M00432)
  Fatty acid biosynthesis, initiation (M00082)
  Fatty acid biosynthesis, elongation (M00083)
  Pyruvate oxidation, pyruvate => acetyl-CoA (M00307)
  beta-Oxidation (M00087)
  Phosphatidylethanolamine (PE) biosynthesis, PA => PS => PE (M00093)
  Arginine biosynthesis, ornithine => arginine (M00844)
  Siroheme biosynthesis, glutamyl-tRNA => siroheme (M00846)
  dTDP-L-Rha biosynthesis, Glc-1P => dTDP-L-Rha (M00793)
  Arginine succinyltransferase pathway, arginine => glutamate (M00879)
  Lipoic acid biosynthesis, plants and bacteria, octanoyl-ACP => dihydrolipoyl-E2/H (M00881)
  Molybdenum cofactor biosynthesis, GTP => molybdenum cofactor (M00880)
  Pyrimidine deoxyribonucleotide biosynthesis, UDP => dTTP (M00938)
  Betaine degradation, bacteria, betaine => pyruvate (M00975)
  UDP-L-FucNAc biosynthesis, UDP-GlcNAc => UDP-L-FucNAc (M00923)
  D-Arginine racemization, D-arginine => L-arginine (M00947)
  Hydroxyproline degradation, trans-4-hydroxy-L-proline => 2-oxoglutarate (M00948)
  Proline degradation, proline => glutamate (M00970)
  Lysine degradation, bacteria, L-lysine => glutarate => succinate/acetyl-CoA (M00957)
  Guanine ribonucleotide degradation, GMP => Urate (M00959)
  UDP-GlcNAc biosynthesis, prokaryotes, Fru-6P => UDP-GlcNAc (M00909)
  Adenine ribonucleotide degradation, AMP => Urate (M00958)
  Ubiquinone biosynthesis, O2-independent, prokaryotes, chorismate (+ polyprenyl-PP) => ubiquinol (M00989)
  UDP-MurNAc biosynthesis, Fru-6P => UDP-MurNAc (M00995)
  GDP-L-Fuc biosynthesis, GDP-Man => GDP-L-Fuc (M01016)
  PreQ1 biosynthesis, GTP => 7-Aminomethyl-7-deazaguanine (M00988)
  UDP-QuiNAc biosynthesis, UDP-GlcNAc => UDP-QuiNAc (M01009)
  UDP-MurNAc biosynthesis, anhMurNAc => UDP-MurNAc (M00996)
  Methylcitrate cycle (M00982)
  GDP-Man biosynthesis, Fru-6P => GDP-Man (M01000)

Related pathways:
  Glycolysis / Gluconeogenesis; Citrate cycle (TCA cycle); Pentose phosphate pathway; Pentose and glucuronate interconversions; Fructose and mannose metabolism; Galactose metabolism; Ascorbate and aldarate metabolism; Fatty acid biosynthesis; Fatty acid degradation; Mycolic acid biosynthesis; Ubiquinone and other terpenoid-quinone biosynthesis; Oxidative phosphorylation; Arginine biosynthesis; Purine metabolism; Pyrimidine metabolism; Alanine, aspartate and glutamate metabolism; Glycine, serine and threonine metabolism; Monobactam biosynthesis; Cysteine and methionine metabolism; Valine, leucine and isoleucine degradation; Valine, leucine and isoleucine biosynthesis; Lysine biosynthesis; Lysine degradation; Arginine and proline metabolism; Carbapenem biosynthesis; Histidine metabolism; Tyrosine metabolism; Phenylalanine metabolism; Chlorocyclohexane and chlorobenzene degradation; Benzoate degradation; Fluorobenzoate degradation; Tryptophan metabolism; Phenylalanine, tyrosine and tryptophan biosynthesis; Novobiocin biosynthesis; beta-Alanine metabolism; Taurine and hypotaurine metabolism; Phosphonate and phosphinate metabolism; Selenocompound metabolism; Cyanoamino acid metabolism; D-Amino acid metabolism; Glutathione metabolism; Starch and sucrose metabolism; Amino sugar and nucleotide sugar metabolism; Streptomycin biosynthesis; Polyketide sugar unit biosynthesis; Acarbose and validamycin biosynthesis; Lipopolysaccharide biosynthesis; Biosynthesis of various nucleotide sugars; Exopolysaccharide biosynthesis; Peptidoglycan biosynthesis; Teichoic acid biosynthesis; Glycerolipid metabolism; Inositol phosphate metabolism; Glycerophospholipid metabolism; alpha-Linolenic acid metabolism; Pyruvate metabolism; Xylene degradation; Toluene degradation; Chloroalkane and chloroalkene degradation; Naphthalene degradation; Aminobenzoate degradation; Glyoxylate and dicarboxylate metabolism; Nitrotoluene degradation; Propanoate metabolism; Styrene degradation; Butanoate metabolism; C5-Branched dibasic acid metabolism; One carbon pool by folate; Methane metabolism; Carbon fixation by Calvin cycle; Other carbon fixation pathways; Thiamine metabolism; Riboflavin metabolism; Vitamin B6 metabolism; Nicotinate and nicotinamide metabolism; Pantothenate and CoA biosynthesis; Biotin metabolism; Lipoic acid metabolism; Folate biosynthesis; Porphyrin metabolism; Terpenoid backbone biosynthesis; Pinene, camphor and geraniol degradation; Nitrogen metabolism; Sulfur metabolism; Caprolactam degradation; Degradation of flavonoids; Steroid degradation; Biosynthesis of various alkaloids; Biosynthesis of various plant secondary metabolites; Biosynthesis of unsaturated fatty acids
